1055527.3 (emmamglass/PATHGENN): genome-scale metabolic model of Helicobacter pylori ELS37
File 1055527.3.sbml in the GitHub repository emmamglass/PATHGENN.

The model has 781 reactions, 866 metabolites and 465 genes. Metabolites by compartment: cytosol 813, extracellular 53.
The model file names no subsystems; reactions are grouped by the subsystem or pathway that their identifiers have in BiGG, VMH, KEGG or MetaCyc, so a group may be only a fragment of its pathway.

Subsystems (reactions, genes):
- Reactions with no subsystem: 79, 61
- Purine metabolism: 59, 41
- Exchange and demand reactions: 54, 0
- Transport: 46, 0
- Pyrimidine metabolism: 42, 35
- Fatty acid biosynthesis: 39, 11
- Phenylalanine, tyrosine and tryptophan biosynthesis: 19, 21
- Cysteine and methionine metabolism: 19, 25
- Lipopolysaccharide biosynthesis: 19, 20
- Arginine and proline metabolism: 17, 14
- Glycine, serine and threonine metabolism: 17, 17
- Amino sugar and nucleotide sugar metabolism: 17, 13
- Glycolysis / Gluconeogenesis: 16, 22
- Folate biosynthesis: 16, 14
- Glycerophospholipid metabolism: 15, 10
- Ubiquinone and other terpenoid-quinone biosynthesis: 14, 12
- Alanine, aspartate and glutamate metabolism: 14, 15
- Pentose phosphate pathway: 14, 14
- Porphyrin and chlorophyll metabolism: 13, 14
- Thiamine metabolism: 10, 9
- Nicotinate and nicotinamide metabolism: 10, 11
- Terpenoid backbone biosynthesis: 10, 9
- Pantothenate and CoA biosynthesis: 10, 7
- Lysine biosynthesis: 10, 11
- Glutathione metabolism: 9, 5
- Riboflavin metabolism: 8, 6
- Valine, leucine and isoleucine degradation: 8, 3
- Citrate cycle (TCA cycle): 7, 8
- Fructose and mannose metabolism: 7, 7
- Valine, leucine and isoleucine biosynthesis: 7, 1
- Selenocompound metabolism: 6, 13
- Pyruvate metabolism: 6, 7
- Propanoate metabolism: 6, 13
- Biotin metabolism: 6, 5
- Glyoxylate and dicarboxylate metabolism: 6, 12
- Peptidoglycan biosynthesis: 6, 9
- Phenylalanine metabolism: 6, 7
- Methane metabolism: 5, 5
- Vitamin B6 metabolism: 5, 5
- Aminobenzoate degradation: 4, 5
- Nitrogen metabolism: 4, 8
- Starch and sucrose metabolism: 4, 3
- One carbon pool by folate: 4, 4
- Drug metabolism - other enzymes: 4, 4
- Glycerolipid metabolism: 3, 4
- Monoterpenoid biosynthesis: 3, 1
- Taurine and hypotaurine metabolism: 3, 7
- Nitrotoluene degradation: 3, 2
- D-Glutamine and D-glutamate metabolism: 3, 3
- Ether lipid metabolism: 3, 2
- Drug metabolism - cytochrome P450: 3, 2
- Sulfur metabolism: 3, 2
- beta-Alanine metabolism: 2, 3
- Chloroalkane and chloroalkene degradation: 2, 4
- Phenylpropanoid biosynthesis: 2, 1
- D-Alanine metabolism: 2, 2
- Cyanoamino acid metabolism: 2, 2
- Streptomycin biosynthesis: 2, 2
- Tryptophan metabolism: 2, 4
- Aminoacyl-tRNA biosynthesis: 2, 3
- Naphthalene degradation: 2, 2
- Fatty Acid Degradation: 2, 3
- molybdenum cofactor biosynthesis: 2, 5
- Carbon fixation in photosynthetic organisms: 2, 2
- archaetidylserine and archaetidylethanolamine biosynthesis: 2, 0
- cyanate degradation: 1, 4
- Synthesis and degradation of ketone bodies: 1, 3
- superpathway of (Kdo)2-lipid A biosynthesis: 1, 1
- Kdo transfer to lipid IVA III (Chlamydia): 1, 4
- Benzoate degradation: 1, 1
- Xylene degradation: 1, 1
- beta-alanine biosynthesis II: 1, 2
- Limonene and pinene degradation: 1, 1
- S-methyl-5'-thioadenosine degradation III: 1, 1
- Inositol phosphate metabolism: 1, 1
- Biosynthesis of unsaturated fatty acids: 1, 2
- Styrene degradation: 1, 2
- Glycosphingolipid biosynthesis - ganglio series: 1, 1
- Metabolism of xenobiotics by cytochrome P450: 1, 2
- Tyrosine metabolism: 1, 2
- Retinol metabolism: 1, 2
- Galactose metabolism: 1, 1
- superpathway of seleno-compound metabolism: 1, 1
- Pentose and glucuronate interconversions: 1, 1
- base-degraded thiamine salvage: 1, 1
- Sphingolipid metabolism: 1, 1
- Steroid hormone biosynthesis: 1, 1
- enterobacterial common antigen biosynthesis: 1, 1
- Fatty acid elongation: 1, 1
- Biosynthesis of ansamycins: 1, 1
- trehalose degradation I (low osmolarity): 1, 1
- nitrite-dependent anaerobic methane oxidation: 1, 0
- nitrogen fixation II (flavodoxin): 1, 0
- L-methionine biosynthesis IV (archaea): 1, 0
- oxalate degradation I: 1, 0
- L-lysine biosynthesis I: 1, 0
- nitrate reduction I (denitrification): 1, 0
- nitrogen fixation I (ferredoxin): 1, 0
- iron reduction and absorption: 1, 0

Biomass reaction Biomass Reaction: 0.4 Protein biosynthesis + 0.15 RNA transcription + 0.05 DNA replication + 0.05 Lipid + 0.2 Cofactor Pool + 20 H2O + 20 ATP => Biomass + 20 ADP + 20 Phosphate